De Novo Triacylglycerol Biosynthesis TG(20:0/i-18:0/22:0) (SMP0034254, PW035156)

Organism: Homo sapiens
Category: Metabolite Pathway / Metabolic

Description:
A triglyceride (TG, triacylglycerol, TAG, or triacylglyceride) is an ester derived from glycerol and three fatty acids. Triglycerides are the main constituents of body fat in humans and other animals, as well as vegetable fat. They are also present in the blood to enable the bidirectional transference of adipose fat and blood glucose from the liver, and are a major component of human skin oils. (Wikipedia) De novo biosynthesis of triglycerides is also known as the phosphatidic acid pathway, and it is mainly associated with the liver and adipose tissue. All membrane-localized enzymes are coloured dark green in the image. First, dihydroxyacetone phosphate (or glycerone phosphate) from glycolysis is used by the cytosolic enzyme glycerol-3-phosphate dehydrogenase [NAD(+)] to synthesize sn-glycerol 3-phosphate. Second, the mitochondrial outer membrane enzyme glycerol-3-phosphate acyltransferase esterifies an acyl-group to the sn-1 position of sn-glycerol 3-phosphate to form 1-acyl-sn-glycerol 3-phosphate (lysophosphatidic acid or LPA). The next three steps are localized to the endoplasmic reticulum membrane. The enzyme 1-acyl-sn-glycerol-3-phosphate acyltransferase converts LPA into phosphatidic acid (1,2-diacyl-sn-glycerol 3-phosphate) by esterifying an acyl-group to the sn-2 position of the glycerol backbone. Next, magnesium-dependent phosphatidate phosphatase catalyzes the conversion of phosphatidic acid into diacylglycerol. Last, the enzyme diacylglycerol O-acyltransferase synthesizes triacylglycerol from diacylglycerol and a fatty acyl-CoA.

Reactions:
1. NADH + Dihydroxyacetone phosphate + Hydrogen Ion => NAD + Glycerol 3-phosphate; catalyst: Glycerol-3-phosphate dehydrogenase [NAD(+)], cytoplasmic (GPD1)
2. Eicosanoyl-CoA + Glycerol 3-phosphate => Coenzyme A + LPA(20:0/0:0); catalyst: Glycerol-3-phosphate acyltransferase 1, mitochondrial (GPAM)
3. LPA(20:0/0:0) + Isooctadecanoyl-CoA => Coenzyme A + PA(20:0/i-18:0); catalyst: 1-acyl-sn-glycerol-3-phosphate acyltransferase alpha (AGPAT1)
4. PA(20:0/i-18:0) + Water => Phosphate + DG(20:0/i-18:0/0:0); catalyst: Phosphatidate phosphatase LPIN1 (LPIN1)
5. Docosanoyl-CoA + DG(20:0/i-18:0/0:0) => Coenzyme A + TG(20:0/i-18:0/22:0); catalyst: Diacylglycerol O-acyltransferase 1 (DGAT1)

Linked pathways:
Glycolysis via Dihydroxyacetone phosphate

Proteins:
Glycerol-3-phosphate acyltransferase 1, mitochondrial (GPAM, Q9HCL2); Glycerol-3-phosphate dehydrogenase [NAD(+)], cytoplasmic (GPD1, P21695); 1-acyl-sn-glycerol-3-phosphate acyltransferase alpha (AGPAT1, Q99943); Diacylglycerol O-acyltransferase 1 (DGAT1, O75907); Phosphatidate phosphatase LPIN1 (LPIN1, Q14693)

Metabolites:
Coenzyme A; DG(20:0/i-18:0/0:0); Dihydroxyacetone phosphate; Docosanoyl-CoA; Eicosanoyl-CoA; Glycerol 3-phosphate; Hydrogen Ion; Isooctadecanoyl-CoA; LPA(20:0/0:0); NAD; NADH; PA(20:0/i-18:0); Phosphate; TG(20:0/i-18:0/22:0); Water

References:
PMID 18238778, PMID 21873652, PMID 16214399, PMID 8944226, PMID 24549054, PMID 7772607, PMID 14702039, PMID 17974005